GFM_MEintmetabat6647_SEED_model (celawson87/reverseEcology): Carotenoid biosynthesis
Organism: an organism or community that the file does not name
3 reactions and 1 gene.
The model file names no subsystems; reactions are grouped by the subsystem or pathway that their identifiers have in BiGG, VMH, KEGG or MetaCyc, so a group may be only a fragment of its pathway.

- 2 Geranylgeranyl diphosphate => PPi + Prephytoene diphosphate in the cytosol_0. Geranylgeranyl-diphosphate:geranylgeranyl-diphosphate (EC 2.5.1.32), encoded by kb|g.236123.CDS.405.
- Prephytoene diphosphate => Phytoene + PPi in the cytosol_0. prephytoene diphosphate:geranylgeranyl-diphosphate (EC 2.5.1.32), encoded by kb|g.236123.CDS.405.
- Prephytoene diphosphate => 15-cis-Phytoene + PPi in the cytosol_0. prephytoene diphosphate:geranylgeranyl-diphosphate (EC 2.5.1.32), encoded by kb|g.236123.CDS.405.